Model Exported from COBRA Toolbox (hongzhonglu/digital_cell_course): Reactions with no subsystem (part 9 of 15)
Organism: Saccharomyces cerevisiae S288C
3275 reactions and 699 genes.

reaction | equation | compartment | EC | gene rule | PMID
r_1049_1_rvs: transketolase 1 | glyceraldehyde 3-phosphate + sedoheptulose 7-phosphate + 0.000144416 YBR117C → ribose-5-phosphate + D-xylulose 5-phosphate | cytoplasm | - | TKL2 [YBR117C] | -
r_0984_rvs: ribulose 5-phosphate 3-epimerase | D-xylulose 5-phosphate + 4.78278e-08 YJL121C → D-ribulose 5-phosphate | cytoplasm | - | RPE1 [YJL121C] | -
r_0984_fwd: ribulose 5-phosphate 3-epimerase | D-ribulose 5-phosphate + 5.59861e-07 YJL121C → D-xylulose 5-phosphate | cytoplasm | - | RPE1 [YJL121C] | -
r_1049_1_fwd: transketolase 1 | ribose-5-phosphate + D-xylulose 5-phosphate + 3.59206e-05 YBR117C → glyceraldehyde 3-phosphate + sedoheptulose 7-phosphate | cytoplasm | - | TKL2 [YBR117C] | -
r_1049_2_rvs: transketolase 1 | glyceraldehyde 3-phosphate + sedoheptulose 7-phosphate + 1.89917e-05 YPR074C → ribose-5-phosphate + D-xylulose 5-phosphate | cytoplasm | - | TKL1 [YPR074C] | -
r_1049_2_fwd: transketolase 1 | ribose-5-phosphate + D-xylulose 5-phosphate + 7.0221e-05 YPR074C → glyceraldehyde 3-phosphate + sedoheptulose 7-phosphate | cytoplasm | - | TKL1 [YPR074C] | -
r_1050_1_rvs: transketolase 2 | D-fructose 6-phosphate + glyceraldehyde 3-phosphate + 3.28973e-05 YBR117C → D-erythrose 4-phosphate + D-xylulose 5-phosphate | cytoplasm | - | TKL2 [YBR117C] | -
r_1048_2_rvs: transaldolase | D-erythrose 4-phosphate + D-fructose 6-phosphate + 1.29846e-06 YLR354C → glyceraldehyde 3-phosphate + sedoheptulose 7-phosphate | cytoplasm | - | TAL1 [YLR354C] | -
r_1050_2_rvs: transketolase 2 | D-fructose 6-phosphate + glyceraldehyde 3-phosphate + 0.000146048 YPR074C → D-erythrose 4-phosphate + D-xylulose 5-phosphate | cytoplasm | - | TKL1 [YPR074C] | -
r_1050_1_fwd: transketolase 2 | D-erythrose 4-phosphate + D-xylulose 5-phosphate + 8.8106e-06 YBR117C → D-fructose 6-phosphate + glyceraldehyde 3-phosphate | cytoplasm | - | TKL2 [YBR117C] | -
r_0477_1: glutamine-fructose-6-phosphate transaminase | L-glutamine + D-fructose 6-phosphate + 6.0396e-05 YMR084W → L-glutamate + alpha-D-glucosamine 6-phosphate | cytoplasm | - | YMR084W | -
r_0465: glucosamine-6-phosphate deaminase | H2O + alpha-D-glucosamine 6-phosphate → ammonium + D-fructose 6-phosphate | cytoplasm | - | - | -
r_0477_2: glutamine-fructose-6-phosphate transaminase | L-glutamine + D-fructose 6-phosphate + 0.000900318 YKL104C → L-glutamate + alpha-D-glucosamine 6-phosphate | cytoplasm | - | GFA1 [YKL104C] | -
r_0760: N-acetylglucosamine-6-phosphate synthase | acetyl-CoA + alpha-D-glucosamine 6-phosphate + 0.00076914 YFL017C → H+ + CoA + N-acetyl-D-glucosamine 6-phosphate | cytoplasm | - | GNA1 [YFL017C] | -
r_0882_fwd: phosphoacetylglucosamine mutase | N-acetyl-D-glucosamine 6-phosphate + 1.48488e-05 YEL058W → N-acetyl-alpha-D-glucosamine 1-phosphate | cytoplasm | - | PCM1 [YEL058W] | -
r_0882_rvs: phosphoacetylglucosamine mutase | N-acetyl-alpha-D-glucosamine 1-phosphate + 2.34849e-05 YEL058W → N-acetyl-D-glucosamine 6-phosphate | cytoplasm | - | PCM1 [YEL058W] | -
r_1069_fwd: UDP-N-acetylglucosamine diphosphorylase | H+ + UTP + N-acetyl-alpha-D-glucosamine 1-phosphate + 2.81454e-05 YDL103C → diphosphate + UDP-N-acetyl-alpha-D-glucosamine | cytoplasm | - | QRI1 [YDL103C] | -
r_0272_1: chitin synthase | UDP-N-acetyl-alpha-D-glucosamine + 7.46916e-05 YBR023C → H+ + UDP + chitin | cytoplasm | - | CHS3 [YBR023C] | -
r_4331_1_fwd: [1,4-(N-Acetyl-beta-D-glucosaminyl)]n glycanohydrolase | H2O + chitin + 1.85136e-05 YDR371W → N-Acetyl-D-glucosamine | cytoplasm | - | CTS2 [YDR371W] | -
r_4331_1_rvs: [1,4-(N-Acetyl-beta-D-glucosaminyl)]n glycanohydrolase | N-Acetyl-D-glucosamine + 1.9532e-05 YDR371W → H2O + chitin | cytoplasm | - | CTS2 [YDR371W] | -
r_4331_2_fwd: [1,4-(N-Acetyl-beta-D-glucosaminyl)]n glycanohydrolase | H2O + chitin + 1.92056e-05 YLR286C → N-Acetyl-D-glucosamine | cytoplasm | - | CTS1 [YLR286C] | -
r_4331_2_rvs: [1,4-(N-Acetyl-beta-D-glucosaminyl)]n glycanohydrolase | N-Acetyl-D-glucosamine + 3.10357e-05 YLR286C → H2O + chitin | cytoplasm | - | CTS1 [YLR286C] | -
r_0272_2: chitin synthase | UDP-N-acetyl-alpha-D-glucosamine + 0.000504513 YBR038W → H+ + UDP + chitin | cytoplasm | - | CHS2 [YBR038W] | -
r_0272_3: chitin synthase | UDP-N-acetyl-alpha-D-glucosamine + 1.58904e-05 YNL192W → H+ + UDP + chitin | cytoplasm | - | CHS1 [YNL192W] | -
r_1069_rvs: UDP-N-acetylglucosamine diphosphorylase | diphosphate + UDP-N-acetyl-alpha-D-glucosamine + 6.48502e-05 YDL103C → H+ + UTP + N-acetyl-alpha-D-glucosamine 1-phosphate | cytoplasm | - | QRI1 [YDL103C] | -
r_0306_1: CTP synthase (glutamine) | H2O + L-glutamine + ATP + UTP + 2.32192e-05 YBL039C → 2 H+ + phosphate + L-glutamate + ADP + CTP | cytoplasm | - | URA7 [YBL039C] | -
r_4212_1_rvs: D-ribulose 5-phosphate,D-glyceraldehyde 3-phosphate pyridoxal 5-phosphate-lyase | H+ + 3 H2O + phosphate + L-glutamate + pyridoxal 5'-phosphate + 2.24757e-05 YFL059W → D-ribulose 5-phosphate + L-glutamine + glyceraldehyde 3-phosphate | cytoplasm | - | SNZ3 [YFL059W] | - Closed in the default model.
r_4212_1_fwd: D-ribulose 5-phosphate,D-glyceraldehyde 3-phosphate pyridoxal 5-phosphate-lyase | D-ribulose 5-phosphate + L-glutamine + glyceraldehyde 3-phosphate + 4.68639e-05 YFL059W → H+ + 3 H2O + phosphate + L-glutamate + pyridoxal 5'-phosphate | cytoplasm | - | SNZ3 [YFL059W] | -
r_4212_2_rvs: D-ribulose 5-phosphate,D-glyceraldehyde 3-phosphate pyridoxal 5-phosphate-lyase | H+ + 3 H2O + phosphate + L-glutamate + pyridoxal 5'-phosphate + 0.00012196 YNL333W → D-ribulose 5-phosphate + L-glutamine + glyceraldehyde 3-phosphate | cytoplasm | - | SNZ2 [YNL333W] | - Closed in the default model.
r_4212_2_fwd: D-ribulose 5-phosphate,D-glyceraldehyde 3-phosphate pyridoxal 5-phosphate-lyase | D-ribulose 5-phosphate + L-glutamine + glyceraldehyde 3-phosphate + 4.02517e-05 YNL333W → H+ + 3 H2O + phosphate + L-glutamate + pyridoxal 5'-phosphate | cytoplasm | - | SNZ2 [YNL333W] | -
r_4226_rvs: L-Alanine:2-oxoglutarate aminotransferase | pyruvate + L-glutamate + 0.000136687 YDR111C → 2-oxoglutarate + L-alanine | cytoplasm | - | ALT2 [YDR111C] | -
r_2112_rvs: kynurenine aminotransferase | H2O + L-alanine + kynurenic acid + 5.37232e-05 YJL060W → pyruvate + L-kynurenine | cytoplasm | - | BNA3 [YJL060W] | -
r_0670: kynureninase | H2O + L-kynurenine + 0.000238465 YLR231C → H+ + L-alanine + anthranilate | cytoplasm | - | BNA5 [YLR231C] | -
r_0671: kynurenine 3-monooxygenase | H+ + NADPH + oxygen + L-kynurenine + 2.88171e-05 YBL098W → H2O + NADP(+) + 3-hydroxy-L-kynurenine | cytoplasm | - | BNA4 [YBL098W] | -
r_0045: 3-hydroxy-L-kynurenine hydrolase | H2O + 3-hydroxy-L-kynurenine + 0.000100866 YLR231C → H+ + 3-hydroxyanthranilate + L-alanine | cytoplasm | - | BNA5 [YLR231C] | -
r_0058: 3-hydroxyanthranilate 3,4-dioxygenase | oxygen + 3-hydroxyanthranilate + 5.70453e-06 YJR025C → 2-amino-3-carboxymuconate-6-semialdehyde | cytoplasm | - | BNA1 [YJR025C] | -
r_2114: spontaneous 2-amino-3-carboxymuconate-6-semialdehyde to quinolinate | 2-amino-3-carboxymuconate-6-semialdehyde → H+ + H2O + quinolinate | cytoplasm | - | - | -
r_0786: nicotinate-nucleotide diphosphorylase (carboxylating) | 2 H+ + PRPP + quinolinate + 0.000686983 YFR047C → CO2 + diphosphate + nicotinic acid D-ribonucleotide | cytoplasm | - | BNA6 [YFR047C] | -
r_0785_1: nicotinate-nucleotide adenylyltransferase | H+ + ATP + nicotinic acid D-ribonucleotide + 5.87509e-06 YGR010W → diphosphate + deamido-NAD(+) | cytoplasm | - | NMA2 [YGR010W] | -
r_0768: NAD synthase | H2O + L-glutamine + ATP + deamido-NAD(+) + 3.96897e-05 YHR074W → H+ + NAD + L-glutamate + AMP + diphosphate | cytoplasm | - | QNS1 [YHR074W] | -
r_0785_2: nicotinate-nucleotide adenylyltransferase | H+ + ATP + nicotinic acid D-ribonucleotide + 1.71944e-05 YLR328W → diphosphate + deamido-NAD(+) | cytoplasm | - | NMA1 [YLR328W] | -
r_4184_rvs: 4-hydroxy-4-methyl-2-oxoglutarate pyruvate-lyase (pyruvate-forming) | 2 pyruvate + 0.000316348 YER010C → 4-hydroxy-4-methyl-2-oxoglutarate | cytoplasm | - | YER010C | -
r_4184_fwd: 4-hydroxy-4-methyl-2-oxoglutarate pyruvate-lyase (pyruvate-forming) | 4-hydroxy-4-methyl-2-oxoglutarate + 0.000370825 YER010C → 2 pyruvate | cytoplasm | - | YER010C | -
r_4579: pyruvate:pyruvate acetaldehydetransferase (decarboxylating); (S)-2-acetolactate pyruvate-lyase (carboxylating) | 2 pyruvate + H+ → CO2 + (2S)-2-acetolactate | cytoplasm | - | - | -
r_1054_rvs: triose-phosphate isomerase | glyceraldehyde 3-phosphate + 1.85593e-07 YDR050C → dihydroxyacetone phosphate | cytoplasm | - | TPI1 [YDR050C] | -
r_0491_1: glycerol-3-phosphate dehydrogenase (NAD) | H+ + NADH + dihydroxyacetone phosphate + 0.000138616 YDL022W → NAD + glycerol 3-phosphate | cytoplasm | - | GPD1 [YDL022W] | -
r_0491_2: glycerol-3-phosphate dehydrogenase (NAD) | H+ + NADH + dihydroxyacetone phosphate + 6.60962e-07 YOL059W → NAD + glycerol 3-phosphate | cytoplasm | - | GPD2 [YOL059W] | -
r_1054_fwd: triose-phosphate isomerase | dihydroxyacetone phosphate + 2.41543e-07 YDR050C → glyceraldehyde 3-phosphate | cytoplasm | - | TPI1 [YDR050C] | -
r_4211_1_fwd: D-ribose 5-phosphate,D-glyceraldehyde 3-phosphate pyridoxal 5-phosphate-lyase (glutamine-hydrolyzing) | L-glutamine + glyceraldehyde 3-phosphate + aldehydo-D-ribose 5-phosphate + 2.57394e-06 YFL060C → H+ + 3 H2O + phosphate + L-glutamate + pyridoxal 5'-phosphate | cytoplasm | - | SNO3 [YFL060C] | -
r_4211_2_fwd: D-ribose 5-phosphate,D-glyceraldehyde 3-phosphate pyridoxal 5-phosphate-lyase (glutamine-hydrolyzing) | L-glutamine + glyceraldehyde 3-phosphate + aldehydo-D-ribose 5-phosphate + 8.82991e-07 YNL334C → H+ + 3 H2O + phosphate + L-glutamate + pyridoxal 5'-phosphate | cytoplasm | - | SNO2 [YNL334C] | -
r_1936: methylglyoxal synthase | dihydroxyacetone phosphate → phosphate + methylglyoxal | cytoplasm | - | - | -
r_0688_1: L-lactaldehyde:NADP+ 1-oxidoreductase | H+ + NADPH + methylglyoxal + 6.13738e-05 YHR104W → NADP(+) + (S)-lactaldehyde | cytoplasm | - | GRE3 [YHR104W] | -
r_0696: lactaldehyde dehydrogenase | NAD + H2O + (S)-lactaldehyde + 7.22034e-06 YOL151W → 2 H+ + NADH + (S)-lactate | cytoplasm | - | GRE2 [YOL151W] | -
r_0688_2: L-lactaldehyde:NADP+ 1-oxidoreductase | H+ + NADPH + methylglyoxal + 5.44794e-07 YOL151W → NADP(+) + (S)-lactaldehyde | cytoplasm | - | GRE2 [YOL151W] | -
r_0697: lactoylglutathione lyase | methylglyoxal + glutathione + 2.97152e-07 YML004C → (R)-S-lactoylglutathione | cytoplasm | - | GLO1 [YML004C] | -
r_0553: hydroxyacylglutathione hydrolase | H2O + (R)-S-lactoylglutathione + 3.16678e-07 YDR272W → (R)-lactate + H+ + glutathione | cytoplasm | - | GLO2 [YDR272W] | -
r_4236_1_fwd: (R)-lactate hydro-lyase | (R)-lactate + H+ + 4.70786e-05 YDR533C → H2O + methylglyoxal | cytoplasm | - | HSP31 [YDR533C] | -
r_4236_1_rvs: (R)-lactate hydro-lyase | H2O + methylglyoxal + 1.53973e-05 YDR533C → (R)-lactate + H+ | cytoplasm | - | HSP31 [YDR533C] | -
r_4236_2_fwd: (R)-lactate hydro-lyase | (R)-lactate + H+ + 6.73979e-06 YMR322C → H2O + methylglyoxal | cytoplasm | - | SNO4 [YMR322C] | -
r_4236_2_rvs: (R)-lactate hydro-lyase | H2O + methylglyoxal + 5.00337e-06 YMR322C → (R)-lactate + H+ | cytoplasm | - | SNO4 [YMR322C] | -
r_4236_3_fwd: (R)-lactate hydro-lyase | (R)-lactate + H+ + 1.99543e-05 YOR391C → H2O + methylglyoxal | cytoplasm | - | HSP33 [YOR391C] | -
r_4236_3_rvs: (R)-lactate hydro-lyase | H2O + methylglyoxal + 3.54627e-06 YOR391C → (R)-lactate + H+ | cytoplasm | - | HSP33 [YOR391C] | -
r_4236_4_fwd: (R)-lactate hydro-lyase | (R)-lactate + H+ + 3.35029e-06 YPL280W → H2O + methylglyoxal | cytoplasm | - | HSP32 [YPL280W] | -
r_4236_4_rvs: (R)-lactate hydro-lyase | H2O + methylglyoxal + 8.37995e-07 YPL280W → (R)-lactate + H+ | cytoplasm | - | HSP32 [YPL280W] | -
r_0483_1: glutathione peridoxase | hydrogen peroxide + 2 glutathione + 0.000181599 YNL229C → 2 H2O + glutathione disulfide | cytoplasm | - | URE2 [YNL229C] | -
r_0481_1: glutathione oxidoreductase | H+ + NADPH + glutathione disulfide + 1.15064e-07 YCL035C + 2.30127e-07 YPL091W → NADP(+) + 2 glutathione | cytoplasm | - | GRX1 [YCL035C] and GLR1 [YPL091W] | -
r_0483_2: glutathione peridoxase | hydrogen peroxide + 2 glutathione + 8.40916e-06 YBR244W → 2 H2O + glutathione disulfide | cytoplasm | - | GPX2 [YBR244W] | -
r_0481_2: glutathione oxidoreductase | H+ + NADPH + glutathione disulfide + 1.80813e-06 YPL091W + 9.04064e-07 YDR098C → NADP(+) + 2 glutathione | cytoplasm | - | GRX3 [YDR098C] and GLR1 [YPL091W] | -
r_0483_3: glutathione peridoxase | hydrogen peroxide + 2 glutathione + 3.26177e-07 YCL035C → 2 H2O + glutathione disulfide | cytoplasm | - | GRX1 [YCL035C] | -
r_0481_3: glutathione oxidoreductase | H+ + NADPH + glutathione disulfide + 2.06871e-06 YPL091W + 1.03435e-06 YDR513W → NADP(+) + 2 glutathione | cytoplasm | - | GRX2 [YDR513W] and GLR1 [YPL091W] | -
r_0483_4: glutathione peridoxase | hydrogen peroxide + 2 glutathione + 4.05077e-06 YDR513W → 2 H2O + glutathione disulfide | cytoplasm | - | GRX2 [YDR513W] | -
r_0481_4: glutathione oxidoreductase | H+ + NADPH + glutathione disulfide + 1.38171e-06 YPL091W + 6.90857e-07 YER174C → NADP(+) + 2 glutathione | cytoplasm | - | GRX4 [YER174C] and GLR1 [YPL091W] | -
r_0483_5: glutathione peridoxase | hydrogen peroxide + 2 glutathione + 5.66565e-07 YIR037W → 2 H2O + glutathione disulfide | cytoplasm | - | HYR1 [YIR037W] | -
r_4208_rvs: glutathione:dehydroascorbate oxidoreductase | glutathione disulfide + ascorbate + 5.10183e-06 YKR076W → 2 glutathione + dehydroascorbate | cytoplasm | - | ECM4 [YKR076W] | -
r_0483_6: glutathione peridoxase | hydrogen peroxide + 2 glutathione + 1.83344e-06 YKL026C → 2 H2O + glutathione disulfide | cytoplasm | - | GPX1 [YKL026C] | -
r_4171: (5-glutamyl)-peptide:amino-acid 5-glutamyltransferase | H2O + glutathione + 3.99388e-06 YBR281C + 3.99388e-06 YNL191W → L-glutamate + L-cysteinylglycine | cytoplasm | - | DUG2 [YBR281C] and DUG3 [YNL191W] | -
r_4188: Glutathione-specific gamma-glutamylcyclotransferase (Gamma-GCG) (EC 4.3.2.-) | glutathione + 3.00885e-05 YER163C → L-cysteinylglycine + 5-oxo-L-proline | cytoplasm | - | GCG1 [YER163C] | -
r_4205: 5-oxo-L-proline amidohydrolase (ATP-hydrolysing) | 2 H2O + ATP + 5-oxo-L-proline + 2.08662e-05 YKL215C → H+ + phosphate + L-glutamate + ADP | cytoplasm | - | OXP1 [YKL215C] | -
r_4200_1_fwd: Glutathione S-transferase 1 (EC 2.5.1.18) (GST-I) | glutathione + RX + 2.70174e-05 YMR251W → HX + R-S-glutathione | cytoplasm | - | GTO3 [YMR251W] | -
r_4200_1_rvs: Glutathione S-transferase 1 (EC 2.5.1.18) (GST-I) | HX + R-S-glutathione + 0.000853777 YMR251W → glutathione + RX | cytoplasm | - | GTO3 [YMR251W] | -
r_4200_2_fwd: Glutathione S-transferase 1 (EC 2.5.1.18) (GST-I) | glutathione + RX + 0.000205382 YKR076W → HX + R-S-glutathione | cytoplasm | - | ECM4 [YKR076W] | -
r_4200_2_rvs: Glutathione S-transferase 1 (EC 2.5.1.18) (GST-I) | HX + R-S-glutathione + 4.70405e-05 YKR076W → glutathione + RX | cytoplasm | - | ECM4 [YKR076W] | -
r_4208_fwd: glutathione:dehydroascorbate oxidoreductase | 2 glutathione + dehydroascorbate + 0.000338695 YKR076W → glutathione disulfide + ascorbate | cytoplasm | - | ECM4 [YKR076W] | -
r_0211_1: asparagine synthase (glutamine-hydrolysing) | H2O + L-glutamine + ATP + L-aspartate + 0.000146708 YGR124W → H+ + L-glutamate + AMP + diphosphate + L-asparagine | cytoplasm | - | ASN2 [YGR124W] | -
r_0212: Asparaginyl-tRNA synthetase | ATP + L-asparagine + tRNA(Asn) + 5.13809e-05 YHR019C → AMP + diphosphate + Asn-tRNA(Asn) | cytoplasm | - | DED81 [YHR019C] | -
r_0679: L-asparaginase | H2O + L-asparagine + 0.000111305 YDR321W → ammonium + L-aspartate | cytoplasm | - | ASP1 [YDR321W] | -
r_0208_fwd: argininosuccinate synthase | ATP + L-aspartate + L-citrulline + 1.39665e-05 YOL058W → H+ + AMP + diphosphate + (N(omega)-L-arginino)succinic acid | cytoplasm | - | ARG1 [YOL058W] | -
r_0208_rvs: argininosuccinate synthase | H+ + AMP + diphosphate + (N(omega)-L-arginino)succinic acid + 3.0606e-05 YOL058W → ATP + L-aspartate + L-citrulline | cytoplasm | - | ARG1 [YOL058W] | -
r_0211_2: asparagine synthase (glutamine-hydrolysing) | H2O + L-glutamine + ATP + L-aspartate + 0.000150037 YPR145W → H+ + L-glutamate + AMP + diphosphate + L-asparagine | cytoplasm | - | ASN1 [YPR145W] | -
r_0214: aspartate carbamoyltransferase | L-aspartate + carbamoyl phosphate + 2.04674e-05 YJL130C → H+ + phosphate + N-carbamoyl-L-aspartate | cytoplasm | - | URA2 [YJL130C] | -
r_0349_rvs: dihydroorotase | H+ + N-carbamoyl-L-aspartate + 5.82369e-05 YLR420W → H2O + (S)-dihydroorotate | cytoplasm | - | URA4 [YLR420W] | -
r_0349_fwd: dihydroorotase | H2O + (S)-dihydroorotate + 3.52583e-06 YLR420W → H+ + N-carbamoyl-L-aspartate | cytoplasm | - | URA4 [YLR420W] | -
r_0215: aspartate kinase | ATP + L-aspartate + 3.41089e-06 YER052C → ADP + 4-phospho-L-aspartate | cytoplasm | - | HOM3 [YER052C] | -
r_0219: aspartate-semialdehyde dehydrogenase | H+ + NADPH + 4-phospho-L-aspartate + 2.72849e-05 YDR158W → phosphate + NADP(+) + L-aspartate 4-semialdehyde | cytoplasm | - | HOM2 [YDR158W] | -
r_0546: homoserine dehydrogenase (NADH) | H+ + NADH + L-aspartate 4-semialdehyde + 4.00594e-06 YJR139C → NAD + L-homoserine | cytoplasm | - | HOM6 [YJR139C] | -
r_0548: homoserine kinase | ATP + L-homoserine + 7.08977e-05 YHR025W → H+ + ADP + O-phospho-L-homoserine | cytoplasm | - | THR1 [YHR025W] | -
r_1041: threonine synthase | H2O + O-phospho-L-homoserine + 7.16046e-06 YCR053W → phosphate + L-threonine | cytoplasm | - | THR4 [YCR053W] | -
r_0692: L-threonine deaminase | L-threonine + 9.61011e-05 YCL064C → ammonium + 2-oxobutanoate | cytoplasm | - | CHA1 [YCL064C] | -
r_4651_1: pyruvate decarboxylase (aldedyde-forming) | H+ + 2-oxobutanoate + 7.37648e-05 YGR087C → CO2 + propanal | cytoplasm | - | PDC6 [YGR087C] | -
r_4652_1: aldehyde dehydrogenase (1-propanol, NAD) | H+ + NADH + propanal + 2.84716e-06 YBR145W → NAD + propanol | cytoplasm | - | ADH5 [YBR145W] | -
r_4693_1: alcohol acetyltransferase (propanol) | acetyl-CoA + propanol + 7.54039e-06 YGR177C → CoA + propyl acetate | cytoplasm | - | ATF2 [YGR177C] | -
r_4693_2: alcohol acetyltransferase (propanol) | acetyl-CoA + propanol + 9.89895e-05 YOR377W → CoA + propyl acetate | cytoplasm | - | ATF1 [YOR377W] | -
r_4693_3: alcohol acetyltransferase (propanol) | acetyl-CoA + propanol + 9.74466e-05 YGR015C → CoA + propyl acetate | cytoplasm | - | EAT1 [YGR015C] | -
r_4652_2: aldehyde dehydrogenase (1-propanol, NAD) | H+ + NADH + propanal + 1.52091e-06 YDL168W → NAD + propanol | cytoplasm | - | SFA1 [YDL168W] | -
r_4652_3: aldehyde dehydrogenase (1-propanol, NAD) | H+ + NADH + propanal + 1.28773e-06 YOL086C → NAD + propanol | cytoplasm | - | ADH1 [YOL086C] | -
r_4654_1: aldehyde dehydrogenase (1-propanol, NADP) | H+ + NADPH + propanal + 3.96667e-05 YCR105W → NADP(+) + propanol | cytoplasm | - | ADH7 [YCR105W] | -
r_4654_2: aldehyde dehydrogenase (1-propanol, NADP) | H+ + NADPH + propanal + 8.43526e-05 YDR368W → NADP(+) + propanol | cytoplasm | - | YPR1 [YDR368W] | -
r_4654_3: aldehyde dehydrogenase (1-propanol, NADP) | H+ + NADPH + propanal + 0.00043925 YMR318C → NADP(+) + propanol | cytoplasm | - | ADH6 [YMR318C] | -
r_4678_1_fwd: aldehyde dehydrogenase | NAD + H2O + propanal + 3.96921e-05 YMR170C → H+ + NADH + propionate | cytoplasm | - | ALD2 [YMR170C] | -
r_4678_1_rvs: aldehyde dehydrogenase | H+ + NADH + propionate + 5.23093e-05 YMR170C → NAD + H2O + propanal | cytoplasm | - | ALD2 [YMR170C] | -
r_4678_2_fwd: aldehyde dehydrogenase | NAD + H2O + propanal + 0.000713118 YMR169C → H+ + NADH + propionate | cytoplasm | - | ALD3 [YMR169C] | -
r_4678_2_rvs: aldehyde dehydrogenase | H+ + NADH + propionate + 1.86562e-05 YMR169C → NAD + H2O + propanal | cytoplasm | - | ALD3 [YMR169C] | -
r_4678_3_fwd: aldehyde dehydrogenase | NAD + H2O + propanal + 0.000274835 YOR374W → H+ + NADH + propionate | cytoplasm | - | ALD4 [YOR374W] | -
r_4678_3_rvs: aldehyde dehydrogenase | H+ + NADH + propionate + 0.000321752 YOR374W → NAD + H2O + propanal | cytoplasm | - | ALD4 [YOR374W] | -
r_4651_2: pyruvate decarboxylase (aldedyde-forming) | H+ + 2-oxobutanoate + 0.000139619 YLR044C → CO2 + propanal | cytoplasm | - | PDC1 [YLR044C] | -
r_4651_3: pyruvate decarboxylase (aldedyde-forming) | H+ + 2-oxobutanoate + 8.28127e-05 YLR134W → CO2 + propanal | cytoplasm | - | PDC5 [YLR134W] | -
r_1040: threonine aldolase | L-threonine + 2.41278e-06 YEL046C → acetaldehyde + L-glycine | cytoplasm | - | GLY1 [YEL046C] | -
r_0512_1: glycyl-tRNA synthetase | ATP + L-glycine + tRNA(Gly) + 6.53725e-05 YBR121C → AMP + diphosphate + Gly-tRNA(Gly) | cytoplasm | - | GRS1 [YBR121C] | -
r_0512_2: glycyl-tRNA synthetase | ATP + L-glycine + tRNA(Gly) + 2.36747e-05 YPR081C → AMP + diphosphate + Gly-tRNA(Gly) | cytoplasm | - | GRS2 [YPR081C] | -
r_0914: phosphoribosylglycinamidine synthetase | ATP + L-glycine + 5-phosphoribosylamine + 4.19222e-05 YGL234W → H+ + phosphate + ADP + 5-phospho-ribosyl-glycineamide | cytoplasm | - | ADE57 [YGL234W] | -
r_4214_rvs: L-cysteinylglycine dipeptidase | L-glycine + L-cysteine + 0.000384016 YFR044C → H2O + L-cysteinylglycine | cytoplasm | - | DUG1 [YFR044C] | -
r_4215_rvs: Cys-Gly metallodipeptidase DUG1 (EC 3.4.13.-) (Deficient in utilization of glutathione protein 1) (GSH degradosomal complex subunit DUG1) | L-glycine + S-Substituted L-cysteine + 0.000300092 YFR044C → H2O + R-S-Cysteinylglycine | cytoplasm | - | DUG1 [YFR044C] | -
r_4215_fwd: Cys-Gly metallodipeptidase DUG1 (EC 3.4.13.-) (Deficient in utilization of glutathione protein 1) (GSH degradosomal complex subunit DUG1) | H2O + R-S-Cysteinylglycine → L-glycine + S-Substituted L-cysteine | cytoplasm | - | DUG1 [YFR044C] | -
r_4252_fwd: Thiamine thiazole synthase (Thiazole biosynthetic enzyme) | NAD + L-glycine + Sulfur donor + 2.89051e-05 YGR144W → 3 H2O + nicotinamide + ADP-5-ethyl-4-methylthiazole-2-carboxylate | cytoplasm | - | THI4 [YGR144W] | -
r_0781: nicotinamidase | H2O + nicotinamide + 0.0122649 YGL037C → ammonium + nicotinate | cytoplasm | - | PNC1 [YGL037C] | -
r_0774: NAPRtase | H+ + ATP + PRPP + nicotinate + 4.06331e-06 YOR209C → phosphate + ADP + diphosphate + nicotinic acid D-ribonucleotide | cytoplasm | - | NPT1 [YOR209C] | -
r_0782: nicotinamide N-methyltransferase | S-adenosyl-L-methionine + nicotinamide + 1.04015e-05 YLR285W → S-adenosyl-L-homocysteine + 1-methylnicotinamide | cytoplasm | - | NNT1 [YLR285W] | -
r_4312_rvs: S-adenosyl-L-methionine:carnosine N-methyltransferase | H+ + S-adenosyl-L-homocysteine + anserine + 0.00287821 YNL092W → S-adenosyl-L-methionine + carnosine | cytoplasm | - | YNL092W | -
r_0986: S-adenosyl-methionine delta-24-sterol-c-methyltransferase | S-adenosyl-L-methionine + zymosterol + 0.00252474 YML008C → H+ + S-adenosyl-L-homocysteine + fecosterol | cytoplasm | - | ERG6 [YML008C] | -
r_0243: C-8 sterol isomerase | fecosterol + 0.00283028 YMR202W → episterol | cytoplasm | - | ERG2 [YMR202W] | -
r_0242: C-5 sterol desaturase | H+ + NADPH + oxygen + episterol + 0.000129313 YLR056W → 2 H2O + NADP(+) + ergosta-5,7,24(28)-trien-3beta-ol | cytoplasm | - | ERG3 [YLR056W] | -
r_0233: C-22 sterol desaturase (NADP) | H+ + NADPH + oxygen + ergosta-5,7,24(28)-trien-3beta-ol + 2.20472e-05 YMR015C → 2 H2O + NADP(+) + ergosta-5,7,22,24(28)-tetraen-3beta-ol | cytoplasm | - | ERG5 [YMR015C] | -
r_1046: trans-aconitate 3-methyltransferase | S-adenosyl-L-methionine + trans-aconitate + 2.0591e-06 YER175C → S-adenosyl-L-homocysteine + (2E)-3-(methoxycarbonyl)pent-2-enedioic acid | cytoplasm | - | TMT1 [YER175C] | -
r_1082: uroporphyrinogen methyltransferase | 2 S-adenosyl-L-methionine + uroporphyrinogen III + 5.66873e-05 YKR069W → H+ + 2 S-adenosyl-L-homocysteine + precorrin-2 | cytoplasm | - | MET1 [YKR069W] | -
r_0998: sirohydrochlorin dehydrogenase | NAD + precorrin-2 + 0.00145952 YBR213W → 2 H+ + NADH + sirohydrochlorin | cytoplasm | - | MET8 [YBR213W] | -
r_0999: sirohydrochlorin ferrochetalase | sirohydrochlorin + iron(2+) + 0.00149718 YBR213W → 2 H+ + siroheme | cytoplasm | - | MET8 [YBR213W] | -
r_1682: cholestenol delta-isomerase, lumped reaction | oxygen + S-adenosyl-L-methionine + zymosterol → H+ + 2 H2O + S-adenosyl-L-homocysteine + ergosta-5,7,22,24(28)-tetraen-3beta-ol | cytoplasm | - | - | -
r_4192_fwd: Cytochrome c lysine N-methyltransferase 1 (EC 2.1.1.59) | S-adenosyl-L-methionine + [cytochrome c]-L-lysine + 0.000328903 YHR109W → H+ + S-adenosyl-L-homocysteine + [cytochrome c]-N6-methyl-L-lysine | cytoplasm | - | CTM1 [YHR109W] | -
r_4233_fwd: S-Adenosyl-L-methionine:protein-C-terminal-S-farnesyl-L-cysteine O-methyltransferase | S-adenosyl-L-methionine + Protein C-terminal S-farnesyl-L-cysteine + 9.03323e-05 YDR410C → S-adenosyl-L-homocysteine + Protein C-terminal S-farnesyl-L-cysteine methyl ester | cytoplasm | - | STE14 [YDR410C] | -
r_4312_fwd: S-adenosyl-L-methionine:carnosine N-methyltransferase | S-adenosyl-L-methionine + carnosine + 0.00415213 YNL092W → H+ + S-adenosyl-L-homocysteine + anserine | cytoplasm | - | YNL092W | -
r_4252_rvs: Thiamine thiazole synthase (Thiazole biosynthetic enzyme) | 3 H2O + nicotinamide + ADP-5-ethyl-4-methylthiazole-2-carboxylate + 1.03277e-05 YGR144W → NAD + L-glycine + Sulfur donor | cytoplasm | - | THI4 [YGR144W] | -
r_1042: threonyl-tRNA synthetase | ATP + L-threonine + tRNA(Thr) + 3.2657e-05 YIL078W → AMP + diphosphate + Thr-tRNA(Thr) | cytoplasm | - | THS1 [YIL078W] | -
r_4247: ATP:L-threonyl,bicarbonate adenylyltransferase | ATP + bicarbonate + L-threonine + 0.000160909 YGL169W → H2O + diphosphate + L-Threonylcarbamoyladenylate | cytoplasm | - | SUA5 [YGL169W] | -
r_0547: homoserine dehydrogenase (NADP) | H+ + NADPH + L-aspartate 4-semialdehyde + 2.97578e-07 YJR139C → NADP(+) + L-homoserine | cytoplasm | - | HOM6 [YJR139C] | -
r_0220: Aspartyl-tRNA synthetase | ATP + L-aspartate + tRNA(Asp) + 5.19359e-07 YLL018C → AMP + diphosphate + Asp-tRNA(Asp) | cytoplasm | - | DPS1 [YLL018C] | -
r_0250: carbamoyl-phosphate synthase (glutamine-hydrolysing) | H2O + L-glutamine + 2 ATP + bicarbonate + 1.11798e-05 YJL130C + 1.11798e-05 YJR109C + 1.11798e-05 YOR303W → 2 H+ + phosphate + L-glutamate + 2 ADP + carbamoyl phosphate | cytoplasm | - | URA2 [YJL130C] and CPA2 [YJR109C] and CPA1 [YOR303W] | -
r_0816: ornithine carbamoyltransferase | ornithine + carbamoyl phosphate + 1.88997e-06 YJL088W → H+ + phosphate + L-citrulline | cytoplasm | - | ARG3 [YJL088W] | -
r_0306_2: CTP synthase (glutamine) | H2O + L-glutamine + ATP + UTP + 2.83203e-05 YJR103W → 2 H+ + phosphate + L-glutamate + ADP + CTP | cytoplasm | - | URA8 [YJR103W] | -
r_0475_1: glutaminase | H2O + L-glutamine + 5.39858e-06 YFL060C → ammonium + L-glutamate | cytoplasm | - | SNO3 [YFL060C] | -
r_0475_2: glutaminase | H2O + L-glutamine + 4.91194e-06 YNL334C → ammonium + L-glutamate | cytoplasm | - | SNO2 [YNL334C] | -
r_0478: glutaminyl-tRNA synthetase | L-glutamine + ATP + tRNA(Gln) + 0.000149968 YOR168W → AMP + diphosphate + Gln-tRNA(Gln) | cytoplasm | - | GLN4 [YOR168W] | -
r_0915: phosphoribosylpyrophosphate amidotransferase | H2O + L-glutamine + PRPP + 0.000118396 YMR300C → L-glutamate + diphosphate + 5-phosphoribosylamine | cytoplasm | - | ADE4 [YMR300C] | -
r_0307_1: CTP synthase (NH3) | ammonium + ATP + UTP + 9.69238e-06 YBL039C → 2 H+ + phosphate + ADP + CTP | cytoplasm | - | URA7 [YBL039C] | -
r_0307_2: CTP synthase (NH3) | ammonium + ATP + UTP + 8.03643e-06 YJR103W → 2 H+ + phosphate + ADP + CTP | cytoplasm | - | URA8 [YJR103W] | -
r_0459: galactose-1-phosphate uridylyltransferase | H+ + UTP + alpha-D-galactose 1-phosphate + 2.8873e-07 YBR018C → diphosphate + UDP-D-galactose | cytoplasm | - | GAL7 [YBR018C] | -
r_1070_rvs: UDPglucose 4-epimerase | UDP-D-galactose + 1.44351e-05 YBR019C → UDP-D-glucose | cytoplasm | - | GAL10 [YBR019C] | -
r_0510_1: glycogen (starch) synthase | UDP-D-glucose + 4.86974e-05 YFR015C + 1.21743e-05 YJL137C → H+ + UDP + glycogen | cytoplasm | - | GSY1 [YFR015C] and GLG2 [YJL137C] | -
r_0463: glucan 1,4-alpha-glucosidase | H2O + glycogen + 4.79482e-05 YPR184W → D-glucose | cytoplasm | - | GDB1 [YPR184W] | -
r_0534_2: hexokinase (D-glucose:ATP) | ATP + D-glucose + 0.000591098 YCL040W → H+ + ADP + D-glucose 6-phosphate | cytoplasm | - | GLK1 [YCL040W] | -
r_0467_fwd: glucose-6-phosphate isomerase | D-glucose 6-phosphate + 5.3572e-06 YBR196C → D-fructose 6-phosphate | cytoplasm | - | PGI1 [YBR196C] | -
r_0723_rvs: mannose-6-phosphate isomerase | D-fructose 6-phosphate + 4.68049e-05 YER003C → D-mannose 6-phosphate | cytoplasm | - | PMI40 [YER003C] | -
r_0723_fwd: mannose-6-phosphate isomerase | D-mannose 6-phosphate + 5.80024e-06 YER003C → D-fructose 6-phosphate | cytoplasm | - | PMI40 [YER003C] | -
r_0886_1: phosphofructokinase | ATP + D-fructose 6-phosphate + 3.76213e-05 YMR205C → H+ + ADP + D-fructose 1,6-bisphosphate | cytoplasm | - | PFK2 [YMR205C] | - Closed in the default model.
r_0450_fwd: fructose-bisphosphate aldolase | D-fructose 1,6-bisphosphate + 1.86529e-05 YKL060C → dihydroxyacetone phosphate + glyceraldehyde 3-phosphate | cytoplasm | - | FBA1 [YKL060C] | -
r_0886_2: phosphofructokinase | ATP + D-fructose 6-phosphate + 5.11694e-06 YMR205C + 5.11694e-06 YGR240C → H+ + ADP + D-fructose 1,6-bisphosphate | cytoplasm | - | PFK1 [YGR240C] and PFK2 [YMR205C] | -
r_4394: D-tagatose 6-phosphate 4-epimerase | D-tagatofuranose 6-phosphate ⇌ D-fructose 6-phosphate | cytoplasm | - | - | -
r_0902_rvs: phosphomannomutase | D-mannose 6-phosphate + 5.51062e-05 YFL045C → D-mannose 1-phosphate | cytoplasm | - | SEC53 [YFL045C] | -
r_0722: mannose-1-phosphate guanylyltransferase | H+ + GTP + D-mannose 1-phosphate + 1.55381e-06 YDL055C → diphosphate + GDP-alpha-D-mannose | cytoplasm | - | PSA1 [YDL055C] | -
r_0228: beta-1,4 mannosyltransferase | GDP-alpha-D-mannose + N,N'-diacetylchitobiosyldiphosphodolichol + 0.000103174 YBR110W → H+ + GDP + beta-D-mannosyldiacetylchitobiosyldiphosphodolichol | cytoplasm | - | ALG1 [YBR110W] | -
r_0902_fwd: phosphomannomutase | D-mannose 1-phosphate + 0.000314784 YFL045C → D-mannose 6-phosphate | cytoplasm | - | SEC53 [YFL045C] | -
r_0758: myo-inositol-1-phosphate synthase | D-glucose 6-phosphate + 1.06244e-05 YJL153C → 1D-myo-inositol 1-phosphate | cytoplasm | - | INO1 [YJL153C] | -
r_0757_1: myo-inositol 1-phosphatase | H2O + 1D-myo-inositol 1-phosphate + 2.42073e-05 YDR287W → phosphate + myo-inositol | cytoplasm | - | INM2 [YDR287W] | -
r_0757_2: myo-inositol 1-phosphatase | H2O + 1D-myo-inositol 1-phosphate + 1.07737e-05 YHR046C → phosphate + myo-inositol | cytoplasm | - | INM1 [YHR046C] | -
r_0888_1_fwd: phosphoglucomutase | D-glucose 6-phosphate + 7.97173e-06 YMR105C → D-glucose 1-phosphate | cytoplasm | - | PGM2 [YMR105C] | -
r_0888_1_rvs: phosphoglucomutase | D-glucose 1-phosphate + 1.6403e-05 YMR105C → D-glucose 6-phosphate | cytoplasm | - | PGM2 [YMR105C] | -
r_0888_2_fwd: phosphoglucomutase | D-glucose 6-phosphate + 3.38548e-05 YKL127W → D-glucose 1-phosphate | cytoplasm | - | PGM1 [YKL127W] | -
r_0888_2_rvs: phosphoglucomutase | D-glucose 1-phosphate + 1.14244e-05 YKL127W → D-glucose 6-phosphate | cytoplasm | - | PGM1 [YKL127W] | -
r_1071_rvs: UDPglucose--hexose-1-phosphate uridylyltransferase | UDP-D-galactose + D-glucose 1-phosphate + 6.71599e-07 YBR018C → UDP-D-glucose + alpha-D-galactose 1-phosphate | cytoplasm | - | GAL7 [YBR018C] | -
r_1071_fwd: UDPglucose--hexose-1-phosphate uridylyltransferase | UDP-D-glucose + alpha-D-galactose 1-phosphate + 1.69073e-07 YBR018C → UDP-D-galactose + D-glucose 1-phosphate | cytoplasm | - | GAL7 [YBR018C] | -
r_1084_1_fwd: UTP-glucose-1-phosphate uridylyltransferase | H+ + UTP + D-glucose 1-phosphate + 0.000894625 YHL012W → UDP-D-glucose + diphosphate | cytoplasm | - | YHL012W | -
r_0510_2: glycogen (starch) synthase | UDP-D-glucose + 0.000134973 YFR015C + 3.37433e-05 YKR058W → H+ + UDP + glycogen | cytoplasm | - | GSY1 [YFR015C] and GLG1 [YKR058W] | -
r_0511: glycogen phosphorylase | phosphate + glycogen + 2.81545e-05 YPR160W → D-glucose 1-phosphate | cytoplasm | - | GPH1 [YPR160W] | -
r_1084_2_fwd: UTP-glucose-1-phosphate uridylyltransferase | H+ + UTP + D-glucose 1-phosphate + 0.000197089 YKL035W → UDP-D-glucose + diphosphate | cytoplasm | - | UGP1 [YKL035W] | -
r_0510_3: glycogen (starch) synthase | UDP-D-glucose + 7.35561e-05 YJL137C + 0.000294224 YLR258W → H+ + UDP + glycogen | cytoplasm | - | GLG2 [YJL137C] and GSY2 [YLR258W] | -
r_0510_4: glycogen (starch) synthase | UDP-D-glucose + 5.11355e-05 YKR058W + 0.000204542 YLR258W → H+ + UDP + glycogen | cytoplasm | - | GLG1 [YKR058W] and GSY2 [YLR258W] | -
r_1068: UDP-glucose:ergosterol glucosyltransferase | UDP-D-glucose + ergosterol + 0.000171116 YLR189C → H+ + UDP + ergosterol 3-beta-D-glucoside | cytoplasm | - | ATG26 [YLR189C] | -
r_1070_fwd: UDPglucose 4-epimerase | UDP-D-glucose + 4.01308e-05 YBR019C → UDP-D-galactose | cytoplasm | - | GAL10 [YBR019C] | -
r_1084_1_rvs: UTP-glucose-1-phosphate uridylyltransferase | UDP-D-glucose + diphosphate + 0.00113947 YHL012W → H+ + UTP + D-glucose 1-phosphate | cytoplasm | - | YHL012W | -
r_0805: nucleoside triphosphatase | H2O + UTP + 0.000185251 YER005W → H+ + UDP + phosphate | cytoplasm | - | YND1 [YER005W] | -
r_1275: UTP transport | H+ [cytoplasm] + UTP [cytoplasm] + FMN [mitochondrion] + UMP [mitochondrion] + 4.56014e-05 YBR192W [cytoplasm] → H+ [mitochondrion] + UMP [cytoplasm] + FMN [cytoplasm] + UTP [mitochondrion] | several | - | RIM2 [YBR192W] | -
r_0078_1: 5'-nucleotidase (UMP) | H2O + UMP + 0.000192667 YER037W → phosphate + uridine | cytoplasm | - | PHM8 [YER037W] | -
r_1077_1: uridine kinase (ATP:uridine) | ATP + uridine + 9.814e-06 YDR020C → H+ + ADP + UMP | cytoplasm | - | DAS2 [YDR020C] | -
r_0078_2: 5'-nucleotidase (UMP) | H2O + UMP + 0.000113879 YGL224C → phosphate + uridine | cytoplasm | - | SDT1 [YGL224C] | -
r_1077_2: uridine kinase (ATP:uridine) | ATP + uridine + 0.000124773 YNR012W → H+ + ADP + UMP | cytoplasm | - | URK1 [YNR012W] | -
r_1072: UMP kinase | ATP + UMP + 0.000573183 YKL024C → UDP + ADP | cytoplasm | - | URA6 [YKL024C] | -
r_1078_1: uridine kinase (GTP:uridine) | uridine + GTP + 6.92522e-06 YDR020C → H+ + UMP + GDP | cytoplasm | - | DAS2 [YDR020C] | -
r_1078_2: uridine kinase (GTP:uridine) | uridine + GTP + 2.23532e-05 YNR012W → H+ + UMP + GDP | cytoplasm | - | URK1 [YNR012W] | -
r_4045: uridine hydrolase | H2O + uridine + 3.69715e-05 YDR400W → uracil + D-ribose | cytoplasm | - | URH1 [YDR400W] | -
r_0969: ribokinase | ATP + D-ribose + 3.25736e-05 YCR036W → H+ + ADP + ribose-5-phosphate | cytoplasm | - | RBK1 [YCR036W] | -
r_0916_2: phosphoribosylpyrophosphate synthetase | ATP + ribose-5-phosphate + 5.90832e-06 YKL181W + 5.90832e-06 YHL011C → H+ + AMP + PRPP | cytoplasm | - | PRS1 [YKL181W] and PRS3 [YHL011C] | -
r_0527: guanine phosphoribosyltransferase | PRPP + guanine + 4.55942e-05 YDR399W → GMP + diphosphate | cytoplasm | - | HPT1 [YDR399W] | -
r_1074: uracil phosphoribosyltransferase | PRPP + uracil + 9.84525e-06 YHR128W → UMP + diphosphate | cytoplasm | - | FUR1 [YHR128W] | -
r_1091: xanthine phosphoribosyltransferase | PRPP + 9H-xanthine + 0.000326378 YJR133W → diphosphate + xanthosine-5-phosphate | cytoplasm | - | XPT1 [YJR133W] | -
r_0916_3: phosphoribosylpyrophosphate synthetase | ATP + ribose-5-phosphate + 1.27361e-06 YKL181W + 1.27361e-06 YBL068W → H+ + AMP + PRPP | cytoplasm | - | PRS1 [YKL181W] and PRS4 [YBL068W] | -
r_0916_4: phosphoribosylpyrophosphate synthetase | ATP + ribose-5-phosphate + 0.000278714 YER099C + 0.000278714 YOL061W → H+ + AMP + PRPP | cytoplasm | - | PRS2 [YER099C] and PRS5 [YOL061W] | -
r_0916_5: phosphoribosylpyrophosphate synthetase | ATP + ribose-5-phosphate + 4.54967e-05 YBL068W + 4.54967e-05 YOL061W → H+ + AMP + PRPP | cytoplasm | - | PRS4 [YBL068W] and PRS5 [YOL061W] | -
r_0982_rvs: ribose-5-phosphate isomerase | ribose-5-phosphate + 9.32214e-07 YOR095C → D-ribulose 5-phosphate | cytoplasm | - | RKI1 [YOR095C] | -